One subsystem of AGORA2 Pseudomonas fragi F1794, a genome-scale metabolic model of Pseudomonas fragi F1794, version 2.01: 26 reactions and 16 genes.
Reactions are grouped by the subsystem they have in other AGORA2 strains.

1. Cobinamide adenyltransferase, EC 2.5.1.17
   ATP + Cobinamide + proton <=> Adenosyl cobinamide + triphosphate(5-)  (cytoplasm)
   Genes: CJU80_RS19785

2. Adenosyl cobinamide kinase, EC 2.7.1.156
   Adenosyl cobinamide + ATP => Adenosyl cobinamide phosphate + ADP + proton  (cytoplasm)
   Genes: CJU80_RS19815

3. Adenosyl cobinamide phosphate guanyltransferase, EC 2.7.1.156
   Adenosyl cobinamide phosphate + GTP + proton => Adenosine-GDP-cobinamide + Diphosphate  (cytoplasm)
   Genes: CJU80_RS19815

4. Adenosylcobalamin 5-phosphate synthase, EC 3.1.3.73
   Adenosine-GDP-cobinamide + N1-(alpha-D-ribosyl)-5,6-dimethylbenzimidazole => Adenosylcobalamin + GMP + proton  (cytoplasm)
   Genes: CJU80_RS19830

5. Adenosyl cobinamide kinase (GTP), EC 2.7.1.156
   Adenosyl cobinamide + GTP => Adenosyl cobinamide phosphate + GDP + proton  (cytoplasm)
   Genes: CJU80_RS19815

6. precorrin-2 C20-methyltransferase, EC 2.1.1.130
   S-Adenosyl-L-methionine + cobalt-precorrin 2 => S-Adenosyl-L-homocysteine + cobalt-precorrin 3 + proton  (cytoplasm)
   Genes: CJU80_RS00010

7. S adenosyl L methionine precorrin 1 C methyltransferase
   S-Adenosyl-L-methionine + Precorrin 1 <=> S-Adenosyl-L-homocysteine + dihydrosirohydrochlorin  (cytoplasm)
   Genes: CJU80_RS16725 or CJU80_RS12130

8. S adenosyl L methionine uroporphyrinogen III C methyltransferase
   S-Adenosyl-L-methionine + Uroporphyrinogen III <=> S-Adenosyl-L-homocysteine + proton + Precorrin 1  (cytoplasm)
   Genes: CJU80_RS12130 or CJU80_RS16725

9. precorrin-2 C20-methyltransferase, EC 2.1.1.130
   S-Adenosyl-L-methionine + dihydrosirohydrochlorin => S-Adenosyl-L-homocysteine + proton + Precorrin 3 A  (cytoplasm)
   Genes: CJU80_RS00010

10. sirohydrochlorin dehydrogenase (NAD), EC 1.3.1.76, 2.1.1.107
   dihydrosirohydrochlorin + Nicotinamide adenine dinucleotide => proton + Nicotinamide adenine dinucleotide - reduced + sirohydrochlorin  (cytoplasm)

11. sirohydrochlorin ferrochelatase, EC 2.1.1.107, 1.3.1.76, 4.99.1.4
   Fe2+ + sirohydrochlorin => 3 proton + Siroheme  (cytoplasm)
   Genes: CJU80_RS16725

12. precorrin-3B C17-methyltransferase, EC 2.1.1.131
   S-Adenosyl-L-methionine + cobalt-precorrin 3 => S-Adenosyl-L-homocysteine + cobalt-precorrin 4  (cytoplasm)
   Genes: CJU80_RS23505

13. precorrin-4 C11-methyltransferase, EC 2.1.1.133
   S-Adenosyl-L-methionine + cobalt-precorrin 4 => S-Adenosyl-L-homocysteine + cobalt-precorrin 5 + proton  (cytoplasm)
   Genes: CJU80_RS04665

14. precorrin-8X methylmutase, EC 5.4.1.2
   cobalt-precorrin 8 <=> Cobyrinate  (cytoplasm)
   Genes: CJU80_RS00015

15. Oxygen Independent coproporphyrinogen-III oxidase, EC 1.3.99.22
   2 S-Adenosyl-L-methionine + Coproporphyrinogen III => 2 Carbon dioxide + 2 5-Deoxyadenosine + 2 L-methionine + Protoporphyrinogen IX  (cytoplasm)
   Genes: CJU80_RS14915

16. cob(II)yrinic acid a,c-diamide reductase, EC 1.16.8.1
   2 Cob(II)yrinate a,c diamide + Nicotinamide adenine dinucleotide - reduced => 2 Cob(I)yrinate a,c diamide + proton + Nicotinamide adenine dinucleotide  (cytoplasm)
   Genes: CJU80_RS19795

17. cob(I)yrinic acid a,c-diamide adenosyltransferase, EC 2.5.1.17
   ATP + Cob(I)yrinate a,c diamide + proton => Adenosyl cobyrinate diamide + triphosphate(5-)  (cytoplasm)
   Genes: CJU80_RS19785

18. adenosylcobyric acid synthase (glutamine-hydrolysing), EC 6.3.5.10
   Adenosyl cobyrinate diamide + 4 ATP + 4 L-glutamine + 4 Water => adenosyl-cobyric acid + 4 ADP + 4 L-glutamate + 4 proton + 4 hydrogenphosphate  (cytoplasm)
   Genes: CJU80_RS19810

19. adenosylcobinamide-phosphate synthase, EC 6.3.1.10
   adenosyl-cobyric acid + 1-Aminopropan-2-ol + ATP => Adenosyl cobinamide + ADP + proton + hydrogenphosphate  (cytoplasm)
   Genes: CJU80_RS19800

20. adenosylcobinamide-phosphate synthase, EC 6.3.1.10
   adenosyl-cobyric acid + D-1-Aminopropan-2-ol O-phosphate + ATP => Adenosyl cobinamide phosphate + ADP + proton + hydrogenphosphate  (cytoplasm)
   Genes: CJU80_RS19800

21. precorrin-3B C17-methyltransferase, EC 2.1.1.131
   S-Adenosyl-L-methionine + Precorrin 3B => S-Adenosyl-L-homocysteine + 3 proton + Precorrin 4  (cytoplasm)
   Genes: CJU80_RS23505

22. precorrin-4 C11-methyltransferase, EC 2.1.1.133
   S-Adenosyl-L-methionine + Precorrin 4 => S-Adenosyl-L-homocysteine + proton + Precorrin 5  (cytoplasm)
   Genes: CJU80_RS04665

23. Precorrin 5 <=> Precorrin 6X, EC 2.1.1.152
   S-Adenosyl-L-methionine + Water + Precorrin 5 => Acetate + S-Adenosyl-L-homocysteine + proton + Precorrin 6A  (cytoplasm)
   Genes: CJU80_RS17375

24. precorrin-8X methylmutase, EC 5.4.1.2
   proton + Precorrin 8 => Hydrogenobyrinate  (cytoplasm)
   Genes: CJU80_RS00015

25. alpha-ribazole 5-phosphate phosphatase, EC 3.1.3.-
   N1-(5-Phospho-alpha-D-ribosyl)-5,6-dimethylbenzimidazole + Water => hydrogenphosphate + N1-(alpha-D-ribosyl)-5,6-dimethylbenzimidazole  (cytoplasm)
   Genes: CJU80_RS19825

26. threonine-phosphate decarboxylase, EC 4.1.1.81
   proton + L-Threonine O-3-phosphate => D-1-Aminopropan-2-ol O-phosphate + Carbon dioxide  (cytoplasm)
   Genes: CJU80_RS19805

Subsystem: Vitamin B12 metabolism